Cardiolipin Biosynthesis CL(18:2(9Z,12Z)/18:2(9Z,11Z)/18:2(9Z,12Z)/16:1(9Z)) (PW301029)

Organism: Mus musculus
Category: Metabolic
Propagated by homology from PW219285

Reactions among these elements
1. Dihydroxyacetone phosphate + NADH => Glycerol 3-phosphate + NAD; enzyme: Glycerol-3-phosphate dehydrogenase [NAD(+)], cytoplasmic (Gpd1)
2. Linoleoyl-CoA + Glycerol 3-phosphate => Coenzyme A + LysoPA(18:2(9Z,12Z)/0:0); enzyme: Glycerol-3-phosphate acyltransferase (Gpam), glycerol-3-phosphate acyltransferase

Proteins
Glycerol-3-phosphate dehydrogenase [NAD(+)], cytoplasmic (Gpd1, P13707); Glycerol-3-phosphate dehydrogenase [NAD(+)], cytoplasmic (Gpd1, Q5DTS5); 1-Acyl-sn-glycerol-3-phosphate acyltransferase epsilon (Agpat5, Q9D1E8); 1-acyl-sn-glycerol-3-phosphate acyltransferase epsilon (Agpat5, Q8CGN6); Phosphatidate cytidylyltransferase 2 (Cds2, Q99L43); Phosphatidate cytidylyltransferase 2 (Cds2, Q6NSU1); CDP-diacylglycerol--glycerol-3-phosphate 3-phosphatidyltransferase, mitochondrial (Pgs1, Q8BHF7); CDP-diacylglycerol--glycerol-3-phosphate 3-phosphatidyltransferase, mitochondrial (Pgs1, Q8R4R7); Phosphatidylglycerophosphatase and protein-tyrosine phosphatase 1 (Ptpmt1, Q66GT5); Phosphatidylglycerophosphatase and protein-tyrosine phosphatase 1 (Ptpmt1, Q9D622); Glycerol-3-phosphate acyltransferase; Cardiolipin synthase

Genes in the diagram
Gpam, Crls1

Metabolites
(9Z,11Z)-Octadecadienoyl-CoA; CDP-DG(18:2(9Z,12Z)/16:1(9Z)); Coenzyme A; Cytidine monophosphate; Cytidine triphosphate; Dihydroxyacetone phosphate; Glycerol 3-phosphate; Hydrogen Ion; Linoleoyl-CoA; LysoPA(18:2(9Z,12Z)/0:0); NAD; NADH; PG(16:0/16:0); Phosphate; Pyrophosphate; Water

Summary
Cardiolipin (CL) is an important component of the inner mitochondrial membrane where it constitutes about 20% of the total lipid composition. It is essential for the optimal function of numerous enzymes that are involved in mitochondrial energy metabolism (Wikipedia). Cardiolipin biosynthesis occurs mainly in the mitochondria, but there also exists an alternative synthesis route for CDP-diacylglycerol that takes place in the endoplasmic reticulum. This second route may supplement this pathway. All membrane-localized enzymes are coloured dark green in the image. First, dihydroxyacetone phosphate (or glycerone phosphate) from glycolysis is used by the cytosolic enzyme glycerol-3-phosphate dehydrogenase [NAD(+)] to synthesize sn-glycerol 3-phosphate. Second, the mitochondrial outer membrane enzyme glycerol-3-phosphate acyltransferase esterifies an acyl-group to the sn-1 position of sn-glycerol 3-phosphate to form 1-acyl-sn-glycerol 3-phosphate (lysophosphatidic acid or LPA). Third, the enzyme 1-acyl-sn-glycerol-3-phosphate acyltransferase converts LPA into phosphatidic acid (PA or 1,2-diacyl-sn-glycerol 3-phosphate) by esterifying an acyl-group to the sn-2 position of the glycerol backbone. PA is then transferred to the inner mitochondrial membrane to continue cardiolipin synthesis. Fourth, magnesium-dependent phosphatidate cytidylyltransferase catalyzes the conversion of PA into CDP-diacylglycerol. Fifth, CDP-diacylglycerol--glycerol-3-phosphate 3-phosphatidyltransferase synthesizes phosphatidylglycerophosphate (PGP). Sixth, phosphatidylglycerophosphatase and protein-tyrosine phosphatase dephosphorylates PGP to form phosphatidylglycerol (PG). Last, cardiolipin synthase catalyzes the synthesis of cardiolipin by transferring a phosphatidyl group from a second CDP-diacylglycerol to PG. It requires a divalent metal cation cofactor.